Vibrionaceae_NWS_MAG_00017__testmultiplegenomes_RAST_fbamodel_SEED_model (TheMEMOLab/SalmonMicrobialGenomeAtlas_SMGA): genome-scale metabolic model of an organism or community that the file does not name
File Vibrionaceae_NWS_MAG_00017__testmultiplegenomes.RAST.fbamodel.sbml in the GitHub repository TheMEMOLab/SalmonMicrobialGenomeAtlas_SMGA.

The model has 1215 reactions, 1212 metabolites and 837 genes. Metabolites by compartment: cytosol_0 1012, extracellular_0 200.
The model file names no subsystems; reactions are grouped by the subsystem or pathway that their identifiers have in BiGG, VMH, KEGG or MetaCyc, so a group may be only a fragment of its pathway.

Subsystems (reactions, genes):
- Reactions with no subsystem: 302, 211
- Transport: 120, 143
- Exchange and demand reactions: 102, 0
- Purine metabolism: 74, 66
- Pyrimidine metabolism: 61, 38
- Fatty acid biosynthesis: 35, 15
- Porphyrin and chlorophyll metabolism: 22, 16
- Arginine and proline metabolism: 20, 27
- Glycine, serine and threonine metabolism: 19, 33
- Phenylalanine, tyrosine and tryptophan biosynthesis: 19, 18
- Lipopolysaccharide biosynthesis: 19, 19
- Cysteine and methionine metabolism: 18, 18
- Nicotinate and nicotinamide metabolism: 17, 23
- Ubiquinone and other terpenoid-quinone biosynthesis: 17, 17
- Glycolysis / Gluconeogenesis: 16, 29
- Alanine, aspartate and glutamate metabolism: 15, 22
- Fatty acid elongation: 14, 4
- Folate biosynthesis: 14, 15
- Pantothenate and CoA biosynthesis: 13, 9
- Pentose phosphate pathway: 12, 11
- Vitamin B6 metabolism: 12, 11
- Lysine biosynthesis: 12, 9
- Valine, leucine and isoleucine biosynthesis: 11, 13
- Terpenoid backbone biosynthesis: 11, 11
- Citrate cycle (TCA cycle): 10, 12
- Histidine metabolism: 10, 9
- Riboflavin metabolism: 9, 7
- Fatty Acid Degradation: 9, 4
- Pyruvate metabolism: 9, 16
- One carbon pool by folate: 9, 8
- Amino sugar and nucleotide sugar metabolism: 9, 12
- Thiamine metabolism: 8, 7
- biotin biosynthesis I: 8, 7
- Propanoate metabolism: 7, 12
- Biotin metabolism: 7, 8
- Valine, leucine and isoleucine degradation: 7, 4
- Glyoxylate and dicarboxylate metabolism: 6, 6
- Peptidoglycan biosynthesis: 6, 4
- Nitrogen metabolism: 5, 6
- superpathway of chorismate metabolism: 5, 5
- Starch and sucrose metabolism: 5, 4
- Streptomycin biosynthesis: 5, 1
- molybdenum cofactor biosynthesis: 5, 7
- Methane metabolism: 4, 4
- Glycerophospholipid metabolism: 4, 2
- Lysine degradation: 4, 3
- Glutathione metabolism: 4, 9
- Phenylalanine metabolism: 3, 10
- Carbon fixation in photosynthetic organisms: 3, 3
- Galactose metabolism: 3, 5
- Fructose and mannose metabolism: 3, 3
- Sulfur metabolism: 3, 6
- D-Glutamine and D-glutamate metabolism: 3, 3
- Glycerolipid metabolism: 2, 6
- Taurine and hypotaurine metabolism: 2, 3
- Carbon fixation pathways in prokaryotes: 2, 5
- aerobic respiration I (cytochrome c): 2, 14
- Butanoate metabolism: 2, 4
- Pentose and glucuronate interconversions: 2, 4
- Lipid A-core biosynthesis (E. coli K-12): 2, 2
- Inositol phosphate metabolism: 2, 1
- Lipoic acid metabolism: 2, 1
- adenosylcobalamin biosynthesis II (aerobic): 2, 3
- D-Alanine metabolism: 2, 3
- long-chain fatty acid activation: 2, 3
- thiazole biosynthesis II (aerobic bacteria): 2, 2
- bis(guanylyl molybdenum cofactor) biosynthesis: 2, 1
- (aminomethyl)phosphonate degradation: 1, 1
- mixed acid fermentation: 1, 4
- superoxide radicals degradation: 1, 1
- ATP biosynthesis: 1, 11
- superpathway of methylglyoxal degradation: 1, 1
- sedoheptulose bisphosphate bypass: 1, 1
- pentose phosphate pathway (oxidative branch) I: 1, 1
- methanogenesis from H2 and CO2: 1, 2
- Biosynthesis of siderophore group nonribosomal peptides: 1, 1
- superpathway of (Kdo)2-lipid A biosynthesis: 1, 2
- sporopollenin precursors biosynthesis: 1, 1
- L-lysine biosynthesis I: 1, 1
- superpathway of phospholipid biosynthesis I (bacteria): 1, 1
- 2-deoxy-D-glucose 6-phosphate degradation: 1, 1
- rubber biosynthesis: 1, 1
- glycerol degradation V: 1, 1
- heterolactic fermentation: 1, 1
- Geraniol degradation: 1, 1
- Biosynthesis of unsaturated fatty acids: 1, 1
- Tryptophan metabolism: 1, 0
- enterobacterial common antigen biosynthesis: 1, 1
- Selenocompound metabolism: 1, 1
- Synthesis and degradation of ketone bodies: 1, 1
- Aminobenzoate degradation: 1, 1
- superpathway of histidine, purine, and pyrimidine biosynthesis: 1, 1
- 9-decynoate biosynthesis: 1, 2
- beta-Alanine metabolism: 1, 1
- pyruvate fermentation to ethanol II: 1, 1
- thiamine diphosphate biosynthesis I (E. coli): 1, 1
- L-lysine degradation VII: 1, 0
- biotin biosynthesis II: 1, 1
- thiazole biosynthesis I (facultative anaerobic bacteria): 1, 1
- guanylyl molybdenum cofactor biosynthesis: 1, 1
- pyruvate fermentation to acetate and lactate I: 1, 4
- S-methyl-5'-thioadenosine degradation III: 1, 3
- methylerythritol phosphate pathway I: 1, 2
- lipoate biosynthesis and incorporation III (Bacillus): 1, 1
- glycogen degradation I: 1, 2
- iron reduction and absorption: 1, 0

Biomass reaction GramNegativeBiomass auto biomass: 0.00280616 GSH + 0.00280616 FAD + 0.00280616 Cu2+ + 0.00280616 5-Methyltetrahydrofolate + RNA transcription + 0.00280616 BIOT + 0.00280616 Fe2+ + 0.00280616 Siroheme + 0.375389 L-Leucine + 0.241799 L-Isoleucine + 0.135407 GTP + 0.00280616 FMN + 0.184355 L-Proline + 0.427934 L-Alanine + 0.00280616 Co2+ + 0.0311453 Phosphatidylglycerol dioctadecanoyl + 0.00280616 10-Formyltetrahydrofolate + 0.00280616 UDP-N-acetylglucosamine + 0.0132983 dCTP + 0.00280616 Ubiquinone-8 + 0.285438 L-Lysine + 0.00280616 Tetrahydrofolate + 35.5403 H2O + 0.00280616 ACP + Protein biosynthesis + 0.50987 Glycine + 0.00280616 NAD + 0.00280616 Riboflavin + 0.219088 L-Glutamate + DNA replication + 0.120677 L-Tyrosine + 0.00280616 Sulfate + 0.00280616 Mg + 0.00280616 Calomide + 0.0187458 TTP + 0.00280616 Putrescine + 0.0132983 dGTP + 0.246697 L-Arginine + 0.00280616 Zn2+ + 0.00280616 2-Demethylmenaquinone 8 + 0.0250106 Peptidoglycan polymer (n subunits) + 40.1102 ATP + 0.00280616 Mn2+ + 0.200831 L-Asparagine + 0.00280616 Spermidine + 0.0761465 L-Cysteine + 0.200831 L-Aspartate + 0.00280616 Heme + 0.00280616 S-Adenosyl-L-methionine + 0.0250106 Bactoprenyl diphosphate + 0.00280616 K+ + 0.211073 L-Threonine + 0.0841036 CTP + 0.00280616 Cl- + 0.0187458 dATP + 0.0908319 UTP + 0.0311453 phosphatidylethanolamine dioctadecanoyl + 0.00280616 Pyridoxal phosphate + 0.0472019 L-Tryptophan + 0.00280616 TPP + 0.179456 L-Serine + 0.00280616 Ca2+ + 0.352233 L-Valine + 0.00280616 CoA + 0.0250106 core oligosaccharide lipid A + 0.219088 L-Glutamine + 0.0311453 Stearoylcardiolipin (B. subtilis) + 0.127801 L-Methionine + 0.0792636 L-Histidine + 0.154519 L-Phenylalanine + 0.00280616 Menaquinone 8 + 0.00280616 fe3 + 0.00280616 NADP => 40 ADP + 0.0250106 Peptidoglycan polymer (n-1 subunits) + 39.9972 Phosphate + Biomass + 0.00280616 Dimethylbenzimidazole + 0.00280616 apo-ACP + 40 H+ + 0.484606 PPi + 0.00280616 Cobinamide